One subsystem of 1496.3068.PATRIC.KEGGprot.bhi (csbl/cdifficile_diet_interactions), a genome-scale metabolic model of an organism or community that the file does not name: 10 reactions and 5 genes.
The model file names no subsystems; reactions are grouped by the subsystem or pathway that their identifiers have in BiGG, VMH, KEGG or MetaCyc, so a group may be only a fragment of its pathway.
Gene identifiers with a prefix, such as metz:METMT2_0748, appear to be sequence matches in KEGG and can belong to other species.

- Pyridoxol + O2 => Pyridoxal + H2O2 in the cytosol. Pyridoxine:oxygen oxidoreductase (deaminating) (EC 1.1.3.12, 1.4.3.5), encoded by metz:METMT2_0748.
- ATP + Pyridoxal <=> ADP + Pyridoxal phosphate + H+ in the cytosol. Rxnbwi-11.D (EC 2.7.1.35), encoded by cdf:CD630_13530.
- PM + H2O + O2 => NH3 + H2O2 + Pyridoxal in the cytosol. Pyridoxamine:oxygen oxidoreductase (deaminating) (EC 1.4.3.5), encoded by metz:METMT2_0748.
- 4-(Phosphonooxy)-threonine + H2O => 4-Hydroxy-L-threonine + Phosphate in the cytosol. O-Phospho-4-hydroxy-L-threonine phospho-lyase (adding water) (EC 4.2.3.1), encoded by cdc:CD196_1982 or bcg:BCG9842_B3356.
- ATP + Pyridoxol <=> ADP + H+ + Pyridoxine phosphate in the cytosol. 2.7.1.35 (Plastidal) (EC 2.7.1.-), encoded by cdf:CD630_13530.
- Pyridoxine phosphate + O2 => Pyridoxal phosphate + H2O2 in the cytosol. 1.4.3.5 (Plastidal), encoded by metz:METMT2_0748.
- ATP + PM <=> ADP + H+ + Pyridoxamine phosphate in the cytosol. 2.7.1.35 (Plastidal), encoded by cdf:CD630_13530.
- Pyridoxamine phosphate + H2O + O2 => NH3 + Pyridoxal phosphate + H2O2 in the cytosol. 1.4.3.5 (Plastidal), encoded by metz:METMT2_0748.
- NAD + 4-(Phosphonooxy)-threonine <=> 2-Amino-3-oxo-4-phosphonooxybutyrate + NADH + H+ in the cytosol. NAD-dependent threonine 4-phosphate dehydrogenase (EC 1.1.1.262), encoded by rhj:HZY79_12550.
- H+ + 2-Amino-3-oxo-4-phosphonooxybutyrate => 3-Amino-2-oxopropyl phosphate + CO2 in the cytosol. rxn05116, encoded by rhj:HZY79_12550.

Subsystem: Vitamin B6 metabolism